Pathway: Pathogenic Escherichia coli infection - Serratia sp. HRI
KEGG pathway serh05130
Organism: Serratia sp. HRI (Prokaryotes > Bacteria > Enterobacteria > Serratia)
Derived from the reference map by orthology, which does not show that the pathway is active here.
Only part of this genome's gene assignments is listed here.
Class: Human Diseases > Infectious disease: bacterial

Enteropathogenic E. coli (EPEC) and enterohemorrhagic E. coli (EHEC) are closely related pathogenic strains of Escherichia coli. The hallmark of EPEC/EHEC infections is induction of attaching and effacing (A/E) lesions that damage intestinal epithelial cells. The capacity to form A/E lesions is encoded mainly by the locus of enterocyte effacement (LEE) pathogenicity island. Tir, Map, EspF, EspG are known LEE-encoded effector proteins secreted via the type III secretion system, which is also LEE-encoded, into the host cell. EPEC and EHEC Tir's link the extracellular bacterium to the cell cytoskeleton. Map and EspF are involved in mitochondrion membrane permeabilization. EspG interacts with tubulins and stimulates microtubule destabilization. LEE-encoded adhesin or intimin (Eae) is exported via the general secretory pathway to the periplasm, where it is inserted into the outer membrane. In addition to Tir, two potential host cell-carried intimin receptors, beta1 integrin (ITGB1) and nucleolin (NCL), have so far been identified. The distinguishing feature of EHEC is the elaboration of Shiga-like toxin (Stx). Stx cleaves ribosomal RNA, thereby disrupting protein synthesis and killing the intoxicated epithelial or endothelial cells.

Genes
* gap (GF111_21985): (GenBank) type I glyceraldehyde-3-phosphate dehydrogenase [K00134; EC 1.2.1.12]
* gapA (GF111_24565): (GenBank) glyceraldehyde-3-phosphate dehydrogenase [K00134; EC 1.2.1.12]
